Alternate Carbon and Nitrogen source, Dipeptide Metabolism in an organism or community that the file does not name
Subsystem of SRR9220658.asm1 (Gibbons-Lab/2021_microbiome_course_data), a genome-scale metabolic model of an organism or community that the file does not name. It holds 14 reactions and 2 genes.
The model file names no subsystems; reactions are grouped by the subsystem or pathway that their identifiers have in BiGG, VMH, KEGG or MetaCyc, so a group may be only a fragment of its pathway.

1. 1 Pyrroline 2 carboxylate cyclation
   5-Amino-2-oxopentanoate ⇌ 1-Pyrroline-2-carboxylate + H2O + H+  (cytosol)
   Genes: none (spontaneous)

2. Aminopeptidase  Ala His
   L alaninylhistidine + H2O → L-Alanine + L-Histidine  (cytosol)
   Genes: k141_191_14 or k141_209_134

3. Aminopeptidase  Ala Leu
   L alaninylleucine + H2O → L-Alanine + L-Leucine  (cytosol)
   Genes: k141_191_14 or k141_209_134

4. Hydrolysis of Leucylleucine in the small intestine for cellular uptake, EC 3.4.13
   H2O + Leucylleucine ⇌ 2 L-Leucine  (cytosol)
   Genes: k141_191_14 or k141_209_134

5. Aminopeptidase  Ala Thr
   L alaninylthreonine + H2O → L-Alanine + L-Threonine  (cytosol)
   Genes: k141_191_14 or k141_209_134

6. Aminopeptidase  Ala Trp
   L alaninyltryptophan + H2O → L-Alanine + L-Tryptophan  (cytosol)
   Genes: k141_191_14 or k141_209_134

7. Aminopeptidase  Gly Gln
   L glycinylglutamine + H2O → L-Glutamine + Glycine  (cytosol)
   Genes: k141_191_14 or k141_209_134

8. Aminopeptidase  Gly Glu
   L glycinylglutamate + H2O → L-Glutamate + Glycine  (cytosol)
   Genes: k141_191_14 or k141_209_134

9. Aminopeptidase  Gly Met
   L Glycinylmethionine + H2O → Glycine + L-Methionine  (cytosol)
   Genes: k141_191_14 or k141_209_134

10. Aminopeptidase  Gly Ser
   L glycinylserine + H2O → Glycine + L-Serine  (cytosol)
   Genes: k141_191_14 or k141_209_134

11. Aminopeptidase  His Gly
   H2O + L histidinylglycine → Glycine + L-Histidine  (cytosol)
   Genes: k141_191_14 or k141_209_134

12. Aminopeptidase  His His
   H2O + L histidinylhistidine → 2 L-Histidine  (cytosol)
   Genes: k141_191_14 or k141_209_134

13. Hydrolysis of glycylycine for uptake
   Glycylglycine + H2O → 2 Glycine  (cytosol)
   Genes: k141_191_14 or k141_209_134

14. Hydrolysis of glycylphenylalanine, EC 3.4.11.2
   Glycylphenylalanine + H2O → Glycine + L-Phenylalanine  (cytosol)
   Genes: k141_191_14 or k141_209_134